NAD Metabolism in an organism or community that the file does not name
Subsystem of SRR9219885.asm1 (Gibbons-Lab/2021_microbiome_course_data), a genome-scale metabolic model of an organism or community that the file does not name. It holds 6 reactions and 7 genes.
The model file names no subsystems; reactions are grouped by the subsystem or pathway that their identifiers have in BiGG, VMH, KEGG or MetaCyc, so a group may be only a fragment of its pathway.

- Deamino-NAD+ + H2O -> AMP + 2 H+ + Nicotinate D-ribonucleotide in the cytosol. Deamino-NAD+ nucleotidohydrolase (EC 3.6.1.22, 3.6.1.9), encoded by k141_188_17.
- H2O + Nicotinate D-ribonucleotide -> Nicotinate D-ribonucleoside + Phosphate in the cytosol. 5'-nucleotidase (EC 3.1.3.-, 3.1.3.5), encoded by k141_216_3 or k141_2_46 or k141_61_90.
- ATP + Deamino-NAD+ + L-Glutamine + H2O -> AMP + L-Glutamate + H+ + NAD+ + Diphosphate in the cytosol. Nicotinate-mononucleotide adenylyltransferase (EC 6.3.5.1), encoded by k141_139_49.
- H2O + NMN -> Phosphate + N Ribosylnicotinamide in the cytosol. Nicotinamide ribonucleotide phosphohydrolase (EC 3.1.3.-, 3.1.3.5), encoded by k141_216_3 or k141_2_46 or k141_61_90.
- Phosphate + N Ribosylnicotinamide <-> H+ + Nicotinamide + Alpha-D-Ribose 1-phosphate in the cytosol. Purine nucleoside phosphorylase (EC 2.4.2.1), encoded by k141_186_28 or k141_256_4.
- H+ + Nicotinate + Alpha-D-Ribose 1-phosphate -> Nicotinate D-ribonucleoside + Phosphate in the cytosol. Nucleotide phosphatase (EC 2.4.2.1), encoded by k141_256_4.